S29_minglc_871_04-11-2021 (andreas-wagner-uzh/community-assembly-2022): Exchange and demand reactions
Organism: an organism or community that the file does not name
314 reactions.

Boundary reactions, extracellular space, leaves the system: g3ps; Glucuronate; kdo2-lipid iva; D-Lactate; progly; 3'-CMP; octanoate; Succinate; Pyruvate; Acetaldehyde; malttr; hacolipa; acolipa; glyc3p; ttdca; din; udpacgal; gtp; for; chol; 3amp; glcr; no; 3gmp; gal; idon-L; fald; 3ump; tyr-L; trp-L; D-Malate; acmum; tyrp; tre; adn; cit; csn; fuc-L; arab-L; pppn; ins; udpgal; g3pi; galctn-L; dca; tma; butso3; so2; ddca; cgly; LalaDgluMdapDala; manglyc; adocbl; malthx; ala-L; gly; gthrd; fecrm; xyl-D; fe3; maltpt; no3; so3; cys-D; melib; lipa_cold; skm; feenter; asn-L; cytd; xylu-L; fe3dhbzs; feoxam; udpg; oxam; ptrc; thm; dgmp; ac; peamn; duri; cpgn; 4hba; acac; cys-L; uacgam; gmp; glyc; 3hcinnm; gam6p; his-L; eca4colipa; h2o2; etoh; gua; ade; ump; 23cump; sulfac; rib-D; acgam; 12ppd-R; nac; xmp; 12ppd-S; cbl1; 3hpppn; colipa; 4-hydroxy-5-methyl-3(2H)-furanone; gam; cpgn-un; metsox-S-L; dump; ser-D; cu; 2,5-Diaminopentanoate; tmao; thrp; halipa; fruur; gln-L; glyb; no2; 23cgmp; pro-L; acnam; hdca; n2o; lys-L; akg; hxan; frulys; ile-L; uri; mso3; pacald; lipa; lac-L; man6p; 23dappa; 26dap-M; glyald; taur; 23ccmp; enlipa; pnto-R; dimp; fe3hox; dtmp; glyc2p.

Boundary reactions, extracellular space, leaves the system: gdp; psclys; 2ddglcn; dms; nmn; ppt; mnl; Sorbitol; 5dglcn; alltn; acser; 34dhpac; hxa; tym; tartr-L; inost; g3pg; 14glucan; alaala; but; cmp; ppa; enter; ser-L; f6p; galct-D; anhgm; xtsn; etha; aacald; asp-L; ura; dAMP; fe3dcit; 4abut; metsox-R-L; rmn; 15dap; xan; dopa; glyclt; 23camp; fru; ocdcea; ocdca; galur; pser-L; dcyt; thr-L; hdcea; malt; fe3hox-un; tcynt; gal1p; hom-L; met-D; indole; r5p; g1p; dha; thym; g3pc; sucr; ttdcea; dgsn; lyx-L; acgam1p; orot; galctn-D; cyan; met-L; ppal; cynt; thymd; dad-2; isetac; Fumarate; tsul; leu-L; ethso3; h2s; LalaDgluMdap; gal-bD; ascb-L; pheme; imp; val-L; gsn; ala-B; glu-L; arg-L; dmso; all-D; amp; minohp; urea; acmana; arbtn; arbtn; g3pe; h2; dcmp; fecrm-un; Glycerate; 5'-deoxyribose; acgal; feoxam-un; galt; maltttr; lcts; agm; ala-D; glcn; mmet; spmd; glcur1p; udpglcur; g6p; acgal1p; phe-L; man; mal-L; 4hoxpacd; 3-Hydroxypropanoate; C01013; 5-Methylthio-D-ribose; C03089; L-alanine-D-glutamate; L-alanine-L-glutamate; Arbutin; C06186; Aerobactin; Biotin; C00120; N,N'-diacetylchitobiose; C01674; Core oligosaccharide lipid A diphosphate; fe3hox-un; feoxam-un; L-Galactonate; C15930; Lipoate; C00725; Methanol; C00132; metsox_S__L_e; L-Methionine Sulfoxide; Pyridoxamine; C00534; Pyridoxal; C00250; Pyridoxine; C00314; Quinate; C00296; D-tartrate; C02107.

Boundary reactions, extracellular space, both ways: mg2; o2; cu2; so4; glc-D; pi; h2o; ca2; co2; mobd; Chloride; fe2; mn2; ni2; zn2; cobalt2; k; h; nh4; Chloride; C00698.

Boundary reactions, cytosol, leaves the system: amob.